Fructose and mannose metabolism in Saccharomyces cerevisiae S288C
Subsystem of Model Exported from COBRA Toolbox (hongzhonglu/yeast_GEM_multi_omics_analysis), a genome-scale metabolic model of Saccharomyces cerevisiae S288C. It holds 6 reactions and 4 genes.

reaction | equation | compartment | EC | gene rule | PMID
mannose-1-phosphate guanylyltransferase | D-mannose 1-phosphate + GTP + H+ → diphosphate + GDP-alpha-D-mannose | cytoplasm | - | PSA1 | -
phosphomannomutase | D-mannose 1-phosphate ⇌ D-mannose 6-phosphate | cytoplasm | - | SEC53 | -
mannose-6-phosphate isomerase | D-mannose 6-phosphate ⇌ D-fructose 6-phosphate | cytoplasm | - | PMI40 | -
fructose-1-phosphate kinase | ATP + D-fructose 1-phosphate → ADP + D-fructose 1,6-bisphosphate + H+ | cytoplasm | - | - | -
2-O-(6-phospho-alpha-D-mannosyl)-D-glycerate 6-phosphomannohydrolase | H2O + 2-O-(6-phospho-alpha-D-mannosyl)-D-glycerate → D-mannose 6-phosphate + D-Glycerate | cytoplasm | - | AMS1 | -
Alpha-mannosidase (EC 3.2.1.24) (Alpha-D-mannoside mannohydrolase) | H2O + alpha-D-mannoside → alpha-D-mannopyranose + non glycosylated sugar acceptor | cytoplasm | - | AMS1 | -

Genes: PSA1, PMI40, SEC53, AMS1